Sediminibacterium (asaldivar93/cobra): Reactions with no subsystem (part 3 of 5)
Organism: an organism or community that the file does not name
1077 reactions and 2517 genes.

- a cis,cis-delta11,29-C48:2-[acp] + Malonyl-[acyl-carrier protein] + H+ <=> a cis,cis-delta13,31-3-oxo-C50:2-[acp] + Acyl carrier protein + CO2 in the cytosol. _RXN1G_1015, encoded by G185E-6462.
- a cis,cis-delta9,27-C46:2-[acp] + Malonyl-[acyl-carrier protein] + H+ <=> a cis,cis-delta11,29-3-oxo-C48:2-[acp] + Acyl carrier protein + CO2 in the cytosol. _RXN1G_818, encoded by G185E-6462.
- a cis,cis-delta7,25-C44:2-[acp] + Malonyl-[acyl-carrier protein] + H+ <=> a cis,cis-delta9,27-3-oxo-C46:2-[acp] + Acyl carrier protein + CO2 in the cytosol. _RXN1G_557, encoded by G185E-6462.
- a cis,cis-delta5,23-C42:2-[acp] + Malonyl-[acyl-carrier protein] + H+ <=> a cis,cis-delta7,25-3-oxo-C44:2-[acp] + Acyl carrier protein + CO2 in the cytosol. _RXN1G_334, encoded by G185E-6462.
- a cis,cis-delta3,21-C40:2-[acp] + Malonyl-[acyl-carrier protein] + H+ <=> a cis,cis-delta5,23-3-oxo-C42:2-[acp] + Acyl carrier protein + CO2 in the cytosol. _RXN1G_79, encoded by G185E-6462.
- a cis,cis-delta17,29-C48:2-[acp] + Malonyl-[acyl-carrier protein] + H+ <=> a cis,cis-delta19,31-3-oxo-C50:2-[acp] + Acyl carrier protein + CO2 in the cytosol. _RXN1G_883, encoded by G185E-6462.
- a cis,cis-delta15,27-C46:2-[acp] + Malonyl-[acyl-carrier protein] + H+ <=> a cis,cis-delta17,29-3-oxo-C48:2-[acp] + Acyl carrier protein + CO2 in the cytosol. _RXN1G_660, encoded by G185E-6462.
- a cis,cis-delta13,25-C44:2-[acp] + Malonyl-[acyl-carrier protein] + H+ <=> a cis,cis-delta15,27-3-oxo-C46:2-[acp] + Acyl carrier protein + CO2 in the cytosol. _RXN1G_424, encoded by G185E-6462.
- a cis,cis-delta11,23-C42:2-[acp] + Malonyl-[acyl-carrier protein] + H+ <=> a cis,cis-delta13,25-3-oxo-C44:2-[acp] + Acyl carrier protein + CO2 in the cytosol. _RXN1G_32, encoded by G185E-6462.
- a cis,cis-delta9,21-C40:2-[acp] + Malonyl-[acyl-carrier protein] + H+ <=> a cis,cis-delta11,23-3-oxo-C42:2-[acp] + Acyl carrier protein + CO2 in the cytosol. _RXN1G_580, encoded by G185E-6462.
- a cis,cis-delta7,19-C38:2-[acp] + Malonyl-[acyl-carrier protein] + H+ <=> a cis,cis-delta9,21-3-oxo-C40:2-[acp] + Acyl carrier protein + CO2 in the cytosol. _RXN1G_172, encoded by G185E-6462.
- a cis,cis-delta5,17-C36:2-[acp] + Malonyl-[acyl-carrier protein] + H+ <=> a cis,cis-delta7,19-3-oxo-C38:2-[acp] + Acyl carrier protein + CO2 in the cytosol. _RXN1G_89, encoded by G185E-6462.
- a cis,cis-delta3,15-C34:2-[acp] + Malonyl-[acyl-carrier protein] + H+ <=> a cis,cis-delta5,17-3-oxo-C36:2-[acp] + Acyl carrier protein + CO2 in the cytosol. _RXN1G_202, encoded by G185E-6462.
- a cis-delta19-C38:1-[acp] + Malonyl-[acyl-carrier protein] + H+ <=> a cis-delta21-3-oxo-C40:1-[acp] + Acyl carrier protein + CO2 in the cytosol. _RXN1G_132, encoded by G185E-6461.
- a cis-delta17-C36:1-[acp] + Malonyl-[acyl-carrier protein] + H+ <=> a cis-delta19-3-oxo-C38:1-[acp] + Acyl carrier protein + CO2 in the cytosol. _RXN1G_1003, encoded by G185E-6461.
- a cis-delta15-C34:1-[acp] + Malonyl-[acyl-carrier protein] + H+ <=> a cis-delta17-3-oxo-C36:1-[acp] + Acyl carrier protein + CO2 in the cytosol. _RXN1G_840, encoded by G185E-6461.
- a cis-delta13-C32:1-[acp] + Malonyl-[acyl-carrier protein] + H+ <=> a cis-delta15-3-oxo-C34:1-[acp] + Acyl carrier protein + CO2 in the cytosol. _RXN1G_324, encoded by G185E-6461.
- a cis-delta11-C30:1-[acp] + Malonyl-[acyl-carrier protein] + H+ <=> a cis-delta13-3-oxo-C32:1-[acp] + Acyl carrier protein + CO2 in the cytosol. _RXN1G_236, encoded by G185E-6461.
- a cis-delta9-C28:1-[acp] + Malonyl-[acyl-carrier protein] + H+ <=> a cis-delta11-3-oxo-C30:1-[acp] + Acyl carrier protein + CO2 in the cytosol. _RXN1G_138, encoded by G185E-6461.
- a cis-delta7-C26:1-[acp] + Malonyl-[acyl-carrier protein] + H+ <=> a cis-delta9-3-oxo-C28:1-[acp] + Acyl carrier protein + CO2 in the cytosol. _RXN1G_218, encoded by G185E-6461.
- a cis-delta5-C24:1-[acp] + Malonyl-[acyl-carrier protein] + H+ <=> a cis-delta7-3-oxo-C26:1-[acp] + Acyl carrier protein + CO2 in the cytosol. _RXN1G_306, encoded by G185E-6461.
- Malonyl-CoA + Acyl carrier protein <=> CoA + Malonyl-[acyl-carrier protein] in the cytosol. _MALONYL_COA_ACP_TRANSACYL_RXN, encoded by G-8321 or G185E-6458 or YOR221C or HS02028 or G-58735 or EG11317.
- Saturated-Fatty-Acyl-ACPs + Malonyl-[acyl-carrier protein] + H+ => 3-oxoacyl-[acyl-carrier-protein] + CO2 + Acyl carrier protein in the cytosol. _3_OXOACYL_ACP_SYNTH_RXN, encoded by AT5G46290 or EG10274 or EG12606. Closed in the default model.
- 3-oxoacyl-[acyl-carrier-protein] + NADPH + H+ <=> (3R)-3-Hydroxyacyl-[acyl-carrier protein] + NADP+ in the cytosol. _3_OXOACYL_ACP_REDUCT_RXN, encoded by AT1G24360 or G-12256 or YKL055C or EG11318.
- (3R)-3-Hydroxyacyl-[acyl-carrier protein] <=> trans-2,3-Dehydroacyl-[acyl-carrier protein] + H2O in the cytosol. _3_HYDROXYDECANOYL_ACP_DEHYDR_RXN, encoded by G66-33210 or G3O-31118 or EG11284 or EG10273.
- trans-2,3-Dehydroacyl-[acyl-carrier protein] + NADH + H+ <=> Saturated-Fatty-Acyl-ACPs + NAD+ in the cytosol. _ENOYL_ACP_REDUCT_NADH_RXN, encoded by G-10792 or G-15302 or G-15301 or EG11528.
- NADPH + trans-2,3-Dehydroacyl-[acyl-carrier protein] + H+ <=> Saturated-Fatty-Acyl-ACPs + NADP+ in the cytosol. _ENOYL_ACP_REDUCT_NADPH_RXN, encoded by BSU08650 or G3O-29006 or EG11528.
- a cis,cis-delta15,33-C52:2-[acp] + Malonyl-[acyl-carrier protein] + H+ => a cis,cis-delta17,35-3-oxo-C54:2-[acp] + Acyl carrier protein + CO2 in the cytosol. _RXN1G_94, encoded by G185E-6462.
- a cis,cis-delta17,35-3-oxo-C54:2-[acp] + NADPH + H+ <=> a cis,cis-delta 17,35-3-hydroxy-C54:2-[acyl-carrier-protein] + NADP+ in the cytosol. _RXN1G_184, encoded by G185E-5667.
- a cis,cis-delta 17,35-3-hydroxy-C54:2-[acyl-carrier-protein] <=> a trans-delta2-cis,cis-delta17,35-C54:3-[acp] + H2O in the cytosol. _RXN1G_220, encoded by G185E-4779 or G185E-4778.
- a trans-delta2-cis,cis-delta17,35-C54:3-[acp] + NADH + H+ <=> a cis,cis-delta17,35-C54:2-[acp] + NAD+ in the cytosol. _RXN1G_276, encoded by G185E-5668.
- Acetyl-CoA + Malonyl-[acyl-carrier protein] + H+ <=> an acetoacetyl-[acp] + CoA + CO2 in the cytosol. _231180_RXN, encoded by G-8322 or G185E-6762 or G-15300 or EG10277.
- a cis-delta7-3-oxo-C26:1-[acp] + NADPH + H+ <=> a cis-delta7-3-hydroxyC26:1-[acp] + NADP+ in the cytosol. _RXN1G_364, encoded by G185E-5667.
- a cis-delta7-3-hydroxyC26:1-[acp] <=> a trans-delta2-cis-delta7-C26:2-[acp] + H2O in the cytosol. _RXN1G_420, encoded by G185E-4778 or G185E-4777.
- a trans-delta2-cis-delta7-C26:2-[acp] + NADH + H+ <=> a cis-delta7-C26:1-[acp] + NAD+ in the cytosol. _RXN1G_37, encoded by G185E-5668.
- a cis-delta9-3-oxo-C28:1-[acp] + NADPH + H+ <=> a cis-delta9-3-hydroxyC28:1-[acp] + NADP+ in the cytosol. _RXN1G_240, encoded by G185E-5667.
- a cis-delta9-3-hydroxyC28:1-[acp] <=> a trans-delta2-cis-delta9-C28:2-[acp] + H2O in the cytosol. _RXN1G_266, encoded by G185E-4778 or G185E-4777.
- a trans-delta2-cis-delta9-C28:2-[acp] + NADH + H+ <=> a cis-delta9-C28:1-[acp] + NAD+ in the cytosol. _RXN1G_285, encoded by G185E-5668.
- a cis-delta11-3-oxo-C30:1-[acp] + NADPH + H+ <=> a cis-delta11-3-hydroxyC30:1-[acp] + NADP+ in the cytosol. _RXN1G_163, encoded by G185E-5667.
- a cis-delta11-3-hydroxyC30:1-[acp] <=> a trans-delta2-cis-delta11-C30:2-[acp] + H2O in the cytosol. _RXN1G_188, encoded by G185E-4778 or G185E-4777.
- a trans-delta2-cis-delta11-C30:2-[acp] + NADH + H+ <=> a cis-delta11-C30:1-[acp] + NAD+ in the cytosol. _RXN1G_210, encoded by G185E-5668.
- a cis-delta13-3-oxo-C32:1-[acp] + NADPH + H+ <=> a cis-delta13-3-hydroxyC32:1-[acp] + NADP+ in the cytosol. _RXN1G_260, encoded by G185E-5667.
- a cis-delta13-3-hydroxyC32:1-[acp] <=> a trans-delta2-cis-delta13-C32:2-[acp] + H2O in the cytosol. _RXN1G_279, encoded by G185E-4778 or G185E-4777.
- a trans-delta2-cis-delta13-C32:2-[acp] + NADH + H+ <=> a cis-delta13-C32:1-[acp] + NAD+ in the cytosol. _RXN1G_299, encoded by G185E-5668.
- a cis-delta15-3-oxo-C34:1-[acp] + NADPH + H+ <=> a cis-delta15-3-hydroxyC34:1-[acp] + NADP+ in the cytosol. _RXN1G_358, encoded by G185E-5667.
- a cis-delta15-3-hydroxyC34:1-[acp] <=> a trans-delta2-cis-delta15-C34:2-[acp] + H2O in the cytosol. _RXN1G_377, encoded by G185E-4778 or G185E-4777.
- a trans-delta2-cis-delta15-C34:2-[acp] <=> a cis,cis-delta3,15-C34:2-[acp] in the cytosol. _RXN1G_674, encoded by G185E-5308 or G185E-5309.
- a trans-delta2-cis-delta15-C34:2-[acp] + NADH + H+ <=> a cis-delta15-C34:1-[acp] + NAD+ in the cytosol. _RXN1G_396, encoded by G185E-5668.
- a cis-delta17-3-oxo-C36:1-[acp] + NADPH + H+ <=> a cis-delta17-3-hydroxyC36:1-[acp] + NADP+ in the cytosol. _RXN1G_881, encoded by G185E-5667.
- a cis-delta17-3-hydroxyC36:1-[acp] <=> a trans-delta2-cis-delta17-C36:2-[acp] + H2O in the cytosol. _RXN1G_912, encoded by G185E-4778 or G185E-4777.
- a trans-delta2-cis-delta17-C36:2-[acp] + NADH + H+ => a cis-delta17-C36:1-[acp] + NAD+ in the cytosol. _RXN1G_962, encoded by G185E-5668.
- a cis-delta19-3-oxo-C38:1-[acp] + NADPH + H+ <=> a cis-delta19-3-hydroxyC38:1-[acp] + NADP+ in the cytosol. _RXN1G_1053, encoded by G185E-5667.
- a cis-delta19-3-hydroxyC38:1-[acp] <=> a trans-delta2-cis-delta19-C38:2-[acp] + H2O in the cytosol. _RXN1G_1084, encoded by G185E-4778 or G185E-4777.
- a trans-delta2-cis-delta19-C38:2-[acp] + NADH + H+ <=> a cis-delta19-C38:1-[acp] + NAD+ in the cytosol. _RXN1G_1130, encoded by G185E-5668.
- a cis-delta21-3-oxo-C40:1-[acp] + NADPH + H+ <=> a cis-delta21-3-hydroxyC40:1-[acp] + NADP+ in the cytosol. _RXN1G_287, encoded by G185E-5667.
- a cis-delta21-3-hydroxyC40:1-[acp] <=> a trans-delta2-cis-delta21-C40:2-[acp] + H2O in the cytosol. _RXN1G_355, encoded by G185E-4778 or G185E-4777.
- a trans-delta2-cis-delta21-C40:2-[acp] <=> a cis,cis-delta3,21-C40:2-[acp] in the cytosol. _RXN1G_53, encoded by G185E-5309 or G185E-5308.
- a cis,cis-delta5,17-3-oxo-C36:2-[acp] + NADPH + H+ <=> a cis,cis-delta5,17-3-hydroxyC36:2[acp] + NADP+ in the cytosol. _RXN1G_408, encoded by G185E-5667.
- a cis,cis-delta5,17-3-hydroxyC36:2[acp] <=> a trans-delta2-cis,cis-5,17-C36:3-[acp] + H2O in the cytosol. _RXN1G_464, encoded by G185E-4778 or G185E-4777.
- a trans-delta2-cis,cis-5,17-C36:3-[acp] + NADH + H+ <=> a cis,cis-delta5,17-C36:2-[acp] + NAD+ in the cytosol. _RXN1G_193, encoded by G185E-5668.
- a cis,cis-delta7,19-3-oxo-C38:2-[acp] + NADPH + H+ <=> a cis,cis-delta7,19-3-hydroxyC38:2-[acp] + NADP+ in the cytosol. _RXN1G_262, encoded by G185E-5667.
- a cis,cis-delta7,19-3-hydroxyC38:2-[acp] <=> a trans-delta2-cis-cis-delta7-19-C38:3-[acp] + H2O in the cytosol. _RXN1G_308, encoded by G185E-4778 or G185E-4777.
- a trans-delta2-cis-cis-delta7-19-C38:3-[acp] + NADH + H+ <=> a cis,cis-delta7,19-C38:2-[acp] + NAD+ in the cytosol. _RXN1G_339, encoded by G185E-5668.
- a cis,cis-delta9,21-3-oxo-C40:2-[acp] + NADPH + H+ <=> a cis,cis-delta 9,21-3-hydroxy C40:2-[acyl-carrier-protein] + NADP+ in the cytosol. _RXN1G_252, encoded by G185E-5667.
- a cis,cis-delta 9,21-3-hydroxy C40:2-[acyl-carrier-protein] <=> a trans-delta2-cis,cis-9,21-C40:3-[acp] + H2O in the cytosol. _RXN1G_309, encoded by G185E-4778 or G185E-4777.
- a trans-delta2-cis,cis-9,21-C40:3-[acp] + NADH + H+ <=> a cis,cis-delta9,21-C40:2-[acp] + NAD+ in the cytosol. _RXN1G_509, encoded by G185E-5668.
- a cis,cis-delta11,23-3-oxo-C42:2-[acp] + NADPH + H+ <=> a cis,cis-delta 11,23-3-hydroxy C42:2-[acyl-carrier-protein] + NADP+ in the cytosol. _RXN1G_637, encoded by G185E-5667.
- a cis,cis-delta 11,23-3-hydroxy C42:2-[acyl-carrier-protein] <=> a trans-delta2-cis,cis-delta11,23-C42:3-[acp] + H2O in the cytosol. _RXN1G_127, encoded by G185E-4778 or G185E-4777.
- a trans-delta2-cis,cis-delta11,23-C42:3-[acp] + NADH + H+ <=> a cis,cis-delta11,23-C42:2-[acp] + NAD+ in the cytosol. _RXN1G_196, encoded by G185E-5668.
- a cis,cis-delta13,25-3-oxo-C44:2-[acp] + NADPH + H+ <=> a cis,cis 13,25-3-hydroxy C44:2-[acyl-carrier-protein] + NADP+ in the cytosol. _RXN1G_203, encoded by G185E-5667.
- a cis,cis 13,25-3-hydroxy C44:2-[acyl-carrier-protein] <=> a trans-delta2-cis,cis-delta13,25-C44:3-[acp] + H2O in the cytosol. _RXN1G_294, encoded by G185E-4778 or G185E-4777.
- a trans-delta2-cis,cis-delta13,25-C44:3-[acp] + NADH + H+ <=> a cis,cis-delta13,25-C44:2-[acp] + NAD+ in the cytosol. _RXN1G_337, encoded by G185E-5668.
- a cis,cis-delta15,27-3-oxo-C46:2-[acp] + NADPH + H+ <=> a cis,cis-delta15,27-3-hydroxyC46:2-[acp] + NADP+ in the cytosol. _RXN1G_481, encoded by G185E-5667.
- a cis,cis-delta15,27-3-hydroxyC46:2-[acp] <=> a trans-delta2-cis,cis-delta15,27-C46:3-[acp] + H2O in the cytosol. _RXN1G_554, encoded by G185E-4779 or G185E-4778.
- a trans-delta2-cis,cis-delta15,27-C46:3-[acp] + NADH + H+ <=> a cis,cis-delta15,27-C46:2-[acp] + NAD+ in the cytosol. _RXN1G_607, encoded by G185E-5668.
- a cis,cis-delta17,29-3-oxo-C48:2-[acp] + NADPH + H+ <=> a cis,cis-delta 17,29-3-hydroxy C48:2-[acyl-carrier-protein] + NADP+ in the cytosol. _RXN1G_717, encoded by G185E-5667.
- a cis,cis-delta 17,29-3-hydroxy C48:2-[acyl-carrier-protein] <=> a trans-delta2-cis,cis-delta17,29-C48:3-[acp] + H2O in the cytosol. _RXN1G_760, encoded by G185E-4779 or G185E-4778.
- a trans-delta2-cis,cis-delta17,29-C48:3-[acp] + NADH + H+ <=> a cis,cis-delta17,29-C48:2-[acp] + NAD+ in the cytosol. _RXN1G_820, encoded by G185E-5668.
- a cis,cis-delta19,31-3-oxo-C50:2-[acp] + NADPH + H+ <=> a cis,cis-delta19,31-3-hydroxyC50:2-[acp] + NADP+ in the cytosol. _RXN1G_951, encoded by G185E-5667.
- a cis,cis-delta19,31-3-hydroxyC50:2-[acp] <=> a trans-delta2-cis,cis-delta19,31-C50:3-[acp] + H2O in the cytosol. _RXN1G_1004, encoded by G185E-4779 or G185E-4778.
- a trans-delta2-cis,cis-delta19,31-C50:3-[acp] + NADH + H+ <=> a cis,cis-delta19,31-C50:2-[acp] + NAD+ in the cytosol. _RXN1G_1057, encoded by G185E-5668.
- a cis,cis-delta5,23-3-oxo-C42:2-[acp] + NADPH + H+ <=> a cis,cis-delta5,23-3-hydroxyC42:2-[acp] + NADP+ in the cytosol. _RXN1G_182, encoded by G185E-5667.
- a cis,cis-delta5,23-3-hydroxyC42:2-[acp] <=> a trans-delta2-cis,cis-delta5,23-C42:3-[acp] + H2O in the cytosol. _RXN1G_214, encoded by G185E-4778 or G185E-4777.
- a trans-delta2-cis,cis-delta5,23-C42:3-[acp] + NADH + H+ <=> a cis,cis-delta5,23-C42:2-[acp] + NAD+ in the cytosol. _RXN1G_248, encoded by G185E-5668.
- a cis,cis-delta7,25-3-oxo-C44:2-[acp] + NADPH + H+ <=> a cis,cis-delta7,25-3-hydroxyC44:2-[acp] + NADP+ in the cytosol. _RXN1G_384, encoded by G185E-5667.
- a cis,cis-delta7,25-3-hydroxyC44:2-[acp] <=> a trans-delta2-cis,cis-delta7,25-C44:3-[acp] + H2O in the cytosol. _RXN1G_425, encoded by G185E-4778 or G185E-4777.
- a trans-delta2-cis,cis-delta7,25-C44:3-[acp] + NADH + H+ <=> a cis,cis-delta7,25-C44:2-[acp] + NAD+ in the cytosol. _RXN1G_468, encoded by G185E-5668.
- a cis,cis-delta9,27-3-oxo-C46:2-[acp] + NADPH + H+ <=> a cis,cis-delta9,27-3-hydroxyC46:2-[acp] + NADP+ in the cytosol. _RXN1G_613, encoded by G185E-5667.
- a cis,cis-delta9,27-3-hydroxyC46:2-[acp] <=> a trans-delta2-cis,cis-delta9,27-C46:3-[acp] + H2O in the cytosol. _RXN1G_645, encoded by G185E-4779 or G185E-4778.
- a trans-delta2-cis,cis-delta9,27-C46:3-[acp] + NADH + H+ <=> a cis,cis-delta9,27-C46:2-[acp] + NAD+ in the cytosol. _RXN1G_686, encoded by G185E-5668.
- a cis,cis-delta11,29-3-oxo-C48:2-[acp] + NADPH + H+ <=> a cis,cis-delta 11,29-3-hydroxy C48:2-[acyl-carrier-protein] + NADP+ in the cytosol. _RXN1G_853, encoded by G185E-5667.
- a cis,cis-delta 11,29-3-hydroxy C48:2-[acyl-carrier-protein] <=> a trans-delta2-cis,cis-delta11,29-C48:3-[acp] + H2O in the cytosol. _RXN1G_884, encoded by G185E-4779 or G185E-4778.
- a trans-delta2-cis,cis-delta11,29-C48:3-[acp] + NADH + H+ <=> a cis,cis-delta11,29-C48:2-[acp] + NAD+ in the cytosol. _RXN1G_915, encoded by G185E-5668.
- a cis,cis-delta13,31-3-oxo-C50:2-[acp] + NADPH + H+ <=> a cis,cis-delta 13,31-3-hydroxy C50:2-[acyl-carrier-protein] + NADP+ in the cytosol. _RXN1G_1050, encoded by G185E-5667.
- a cis,cis-delta 13,31-3-hydroxy C50:2-[acyl-carrier-protein] <=> a trans-delta2-cis,cis-delta13,31-C50:3-[acp] + H2O in the cytosol. _RXN1G_1081, encoded by G185E-4779 or G185E-4778.
- a trans-delta2-cis,cis-delta13,31-C50:3-[acp] + NADH + H+ <=> a cis,cis-delta13,31-C50:2-[acp] + NAD+ in the cytosol. _RXN1G_1117, encoded by G185E-5668.
- a cis,cis-delta15,33-3-oxo-C52:2-[acp] + NADPH + H+ <=> a cis,cis-delta 15,33-3-hydroxy-C52:2-[acyl-carrier-protein] + NADP+ in the cytosol. _RXN1G_1247, encoded by G185E-5667.
- a cis,cis-delta 15,33-3-hydroxy-C52:2-[acyl-carrier-protein] <=> a trans-delta2-cis,cis-delta15,33-C52:3-[acp] + H2O in the cytosol. _RXN1G_1278, encoded by G185E-4779 or G185E-4778.
- a trans-delta2-cis,cis-delta15,33-C52:3-[acp] + NADH + H+ <=> a cis,cis-delta15,33-C52:2-[acp] + NAD+ in the cytosol. _RXN1G_1325, encoded by G185E-5668.
- a cis,cis-delta19,37-3-oxo-C56:2-[acp] + NADPH + H+ <=> a cis,cis-delta 19,37-3-hydroxy-C56:2-[acyl-carrier-protein] + NADP+ in the cytosol. _RXN1G_409, encoded by G185E-5667.
- a cis,cis-delta 19,37-3-hydroxy-C56:2-[acyl-carrier-protein] <=> a trans-delta2-cis,cis-delta19,37-C56:3-[acp] + H2O in the cytosol. _RXN1G_440, encoded by G185E-4779 or G185E-4778.
- a trans-delta2-cis,cis-delta19,37-C56:3-[acp] + NADH + H+ <=> a cis,cis-delta19-37-C56:2-[acp] + NAD+ in the cytosol. _RXN1G_471, encoded by G185E-5668.
- a cis,cis-delta21,39-3-oxo-C58:2-[acp] + NADPH + H+ <=> a cis,cis-delta-21,39-3-hydroxy-C58:2-[acyl-carrier-protein] + NADP+ in the cytosol. _RXN1G_617, encoded by G185E-5667.
- a cis,cis-delta-21,39-3-hydroxy-C58:2-[acyl-carrier-protein] <=> a trans-delta2-cis,cis-delta21,39-C58:3-[acp] + H2O in the cytosol. _RXN1G_648, encoded by G185E-4779 or G185E-4778.
- a trans-delta2-cis,cis-delta21,39-C58:3-[acp] + NADH + H+ <=> a cis,cis-delta21,39-C58:2-[acp] + NAD+ in the cytosol. _RXN1G_679, encoded by G185E-5668.
- a (5Z)-3-oxo-dodec-5-enoyl-[acp] + NADPH + H+ <=> a (3R)-hydroxy cis delta5-dodecenoyl-[acp] + NADP+ in the cytosol. _RXN0_2142, encoded by EG11318.
- a (3R)-hydroxy cis delta5-dodecenoyl-[acp] <=> H2O + Trans-D3-cis-D5-dodecenoyl-ACPs in the cytosol. _RXN0_2144, encoded by EG11284.
- Trans-D3-cis-D5-dodecenoyl-ACPs + NADH + H+ <=> NAD+ + Cis-dodec-5-enoyl-[acyl-carrier protein] (n-C12:1) in the cytosol. _RXN0_2145, encoded by EG11528.
- ATP + 3'-phosphoadenosine 5'-{3-[(3R)-3-hydroxy-2,2-dimethyl-4-oxo-4-{[3-({2-[(hexacosanoyl)sulfanyl]ethyl}amino)-3-oxopropyl]amino}butyl] dihydrogen diphosphate} + Bicarbonate <=> 2-carboxyhexacosanoyl-CoA + ADP + Phosphate + H+ in the cytosol. _RXN1G_4355, encoded by G185E-8095 or G185E-7554.
- Behenoyl-ACPs + Malonyl-CoA + H+ <=> 3-oxo-lignoceroyl-ACPs + CO2 + CoA in the cytosol. _RXN1G_499, encoded by G185E-6762.
- 3-oxo-lignoceroyl-ACPs + NADPH + H+ <=> R-3-hydroxylignoceroyl-ACPs + NADP+ in the cytosol. _RXN1G_508, encoded by G185E-6762.
- R-3-hydroxylignoceroyl-ACPs <=> a trans-tetracos-2-enoyl-[acp] + H2O in the cytosol. _RXN1G_517, encoded by G185E-6762.
- a trans-tetracos-2-enoyl-[acp] + NADH + H+ <=> Lignoceroyl-ACPs + NAD+ in the cytosol. _RXN1G_526, encoded by G185E-6762.
- a [biotin carboxyl-carrier-protein dimer]-N6-biotinyl-L-lysine + Bicarbonate + ATP => Phosphate + a [carboxyl-carrier protein dimer]-N6-carboxybiotinyl-L-lysine + ADP + H+ in the cytosol. _BIOTIN_CARBOXYL_RXN, encoded by HS05598 or HS01211 or G-10369 or G-10368 or G-10367 or G-15076 or G-10474 or G-10475 or G-10476 or AT5G35360 or EG10276.
- (S)-S-adenosyl-L-methionine + H+ => CO2 + S-Adenosylmethioninamine in the cytosol. _SAMDECARB_RXN, encoded by G-8991 or HS04667 or YOL052C or EG10962.
- L-Glutamate <=> D-Glutamate in the cytosol. _GLUTRACE_RXN, encoded by G185E-5517 or G-11846 or EG11204.
- NTMMCWJNQNKACG-KBKUWGQMSA-K + D-Glutamate + ATP <=> OJZCATPXPWFLHF-HPUCEMLMSA-N + Phosphate + ADP + H+ in the cytosol. _UDP_NACMURALA_GLU_LIG_RXN, encoded by G-9476 or G185E-6363 or EG10620.
- OJZCATPXPWFLHF-HPUCEMLMSA-N + L-Lysine + ATP <=> H+ + Phosphate + UDP-N-acetylmuramoyl-L-alanyl-gamma-D-glutamyl-L-lysine + ADP in the cytosol. _6327_RXN, encoded by G-9473 or G-12446.
- UDP-N-acetylmuramoyl-L-alanyl-gamma-D-glutamyl-L-lysine + D-Alanyl-D-alanine + ATP <=> H+ + UDP-N-acetylmuramoyl-L-alanyl-D-glutamyl-L-lysyl-D-alanyl-D-alanine + Phosphate + ADP in the cytosol. _63210_RXN, encoded by G-9475.
- OJZCATPXPWFLHF-HPUCEMLMSA-N + Meso-2,6-Diaminoheptanedioate + ATP <=> H+ + UDP-N-acetylmuramoyl-L-alanyl-D-gamma-glutamyl-meso-2,6-diaminopimelate + Phosphate + ADP in the cytosol. _UDP_NACMURALGLDAPLIG_RXN, encoded by G185E-6366 or EG10621.
- UDP-N-acetylmuramoyl-L-alanyl-D-gamma-glutamyl-meso-2,6-diaminopimelate + D-Alanyl-D-alanine + ATP <=> H+ + UDP-N-acetylmuramoyl-L-alanyl-D-glutamyl-meso-2,6-diaminopimeloyl-D-alanyl-D-alanine + Phosphate + ADP in the cytosol. _UDP_NACMURALGLDAPAALIG_RXN, encoded by G185E-6365 or EG10622.
- NQBRVZNDBBMBLJ-MQTLHLSBSA-K + (2S,6R)-2-azaniumyl-6-{[(4R)-4-{[(2S)-2-azaniumylpropanoyl]amino}-4-carboxylatobutanoyl]amino}heptanedioate + ATP <=> H+ + UDP-N-acetylmuramoyl-L-alanyl-D-gamma-glutamyl-meso-2,6-diaminopimelate + ADP + Phosphate in the cytosol. _RXN0_2361, encoded by G-55109 or EG12440.
- L-Aspartate 4-semialdehyde + L-Glutamate => L-2,4-Diaminobutanoate + 2-Oxoglutarate in the cytosol. _R101_RXN, encoded by G-130 or G-18 or G-11721 or G-11911 or G-12135 or G-58273.
- L-Glutamate + LysW-L-glutamate 5-semialdehyde <=> LysW-L-ornithine + 2-Oxoglutarate in the cytosol. _RXN_15007, encoded by G-17815.
- H+ + Ammonia + 2-Oxoglutarate + NADPH => L-Glutamate + H2O + NADP+ in the cytosol. _GLUTDEHYD_RXN, encoded by G-135 or YOR375C or YAL062W or G-10249 or EG10404 or EG10403 or EG10372.
- (9-D-Ribosylxanthine)-5'-phosphate + H2O + L-Glutamine + ATP <=> 2 H+ + L-Glutamate + GMP + Diphosphate + AMP in the cytosol. _GMP_SYN_GLUT_RXN, encoded by EG10420 or YMR217W.
- 2 ATP + Hydrogenobyrinate + 2 L-Glutamine + 2 H2O <=> 2 ADP + Hydrogenobyrinate a,c diamide + 2 L-Glutamate + 2 H+ + 2 Phosphate in the cytosol. _R341_RXN, encoded by G-487.
- Hydrogenobyrinate a,c diamide + Co2+ + ATP + H2O <=> 3 H+ + Cob(II)yrinate a,c diamide + ADP + Phosphate in the cytosol. _R342_RXN, encoded by G-491 or G-492 or G-504.
- Cob(II)yrinate a,c diamide + a <=> cob(II)yrinate a,c-diamide-[corrinoid adenosyltranferase] in the cytosol. _RXN_19344, encoded by G-10061 or G-505.
- 2 cob(II)yrinate a,c-diamide-[corrinoid adenosyltranferase] + FADH2 <=> 2 cob(I)yrinate a,c-diamide-[corrinoid adenosyltranferase] + FAD + 2 H+ in the cytosol. _R343_RXN, encoded by G-10072 or G-11349.
- 2 ATP + 2 cob(I)yrinate a,c-diamide-[corrinoid adenosyltranferase] <=> 2 Adenosyl cobyrinate a,c diamide + 2 a + 2 Inorganic triphosphate in the cytosol. _R344_RXN, encoded by G-10061 or G-505.
- 4 ATP + Adenosyl cobyrinate a,c diamide + 4 L-Glutamine + 4 H2O <=> 4 ADP + Adenosyl-cobyric acid + 4 L-Glutamate + 4 H+ + 4 Phosphate in the cytosol. _R345_RXN, encoded by G-506 or G-10064.
- ATP + Adenosyl-cobyric acid + D-1-Aminopropan-2-ol O-phosphate <=> ADP + Adenosyl cobinamide phosphate + Phosphate + H+ in the cytosol. _RXN_6261, encoded by G-10069 or G-501 or G-11344.
- 5'-deoxy-5'-adenosylcobinamide + ATP <=> H+ + Adenosyl cobinamide phosphate + ADP in the cytosol. _COBINAMIDEKIN_RXN, encoded by G-502 or G-10056.
- H+ + Adenosyl cobinamide phosphate + GTP <=> Adenosine-GDP-cobinamide + Diphosphate in the cytosol. _COBINPGUANYLYLTRANS_RXN, encoded by G-502 or G-10056 or G-11343.
- Adenosine-GDP-cobinamide + N1-(5-Phospho-alpha-D-ribosyl)-5,6-dimethylbenzimidazole <=> AdoCbl-5'P + GMP + H+ in the cytosol. _COBALAMIN5PSYN_RXN, encoded by G-10053 or G-503 or G-11345 or EG12150.
- AdoCbl-5'P + H2O <=> Adenosylcobalamin + Phosphate in the cytosol. _RXN_8770, encoded by G-10054 or G-11342 or G-11341 or G6349.
- GMP + H2O => Guanosine + Phosphate in the cytosol. _RXN_7609, encoded by HS01216 or G3O-30218 or G7742.
- ATP + GMP <=> ADP + GDP in the cytosol. _GUANYL_KIN_RXN, encoded by HS07104 or AT2G41880 or YDR454C or EG10965.
- (2R)-(-)-2-hydroxypropylamine + Adenosyl-cobyric acid + ATP => H+ + ADP + Phosphate + 5'-deoxy-5'-adenosylcobinamide in the cytosol. _63110_RXN, no gene assigned.
- 5'-deoxy-5'-adenosylcobinamide + H2O => (2R)-(-)-2-hydroxypropylamine + Adenosyl-cobyric acid in the cytosol. _R346_RXN, encoded by G-11339 or G-11342.
- L-Glutamate + LysW-C-Terminal-L-Glutamate + ATP => LysW-L-glutamate + ADP + Phosphate + H+ in the cytosol. _RXN_15003, encoded by G-17812.
- LysW-L-glutamate + ATP => LysW-L-glutamate-5-phosphate + ADP in the cytosol. _RXN_15005, encoded by G-17813.
- LysW-L-glutamate-5-phosphate + NADPH + H+ => LysW-L-glutamate 5-semialdehyde + NADP+ + Phosphate in the cytosol. _RXN_15006, encoded by G-17814.
- Ammonia + L-Glutamate + ATP => H+ + L-Glutamine + ADP + Phosphate in the cytosol. _GLUTAMINESYN_RXN, encoded by AT5G37600 or AT1G66200 or AT3G17820 or AT5G16570 or AT5G35630 or YPR035W or HS06066 or G-10006 or G-10248 or SYNPCC7942_2156 or SYNPCC7942_2296 or SYNPCC7942_0169 or G-14574 or EG10383.
- 5-[(5-phospho-1-deoxyribulos-1-ylamino)methylideneamino]-1-(5-phosphoribosyl)imidazole-4-carboxamide + L-Glutamine => H+ + L-Glutamate + D-erythro-1-(Imidazol-4-yl)glycerol 3-phosphate + 5-Amino-1-(5-Phospho-D-ribosyl)imidazole-4-carboxamide in the cytosol. _GLUTAMIDOTRANS_RXN, encoded by EG10450 or EG10448 or AT4G26900 or G-219 or G-220.
- D-erythro-1-(Imidazol-4-yl)glycerol 3-phosphate => 3-(Imidazol-4-yl)-2-oxopropyl phosphate + H2O in the cytosol. _IMIDPHOSDEHYD_RXN, encoded by G-211 or AT3G22425 or EG10445.
- 2-Oxo-3-hydroxy-4-phosphobutanoate + L-Glutamate <=> O-Phospho-4-hydroxy-L-threonine + 2-Oxoglutarate in the cytosol. _PSERTRANSAMPYR_RXN, encoded by HS05946 or EG10946.
- L-Tyrosine + 2-Oxoglutarate <=> 3-(4-Hydroxyphenyl)pyruvate + L-Glutamate in the cytosol. _TYROSINE_AMINOTRANSFERASE_RXN, encoded by HS06761 or G-9315 or G-11537 or YGL202W or G-27194 or YHR137W or G-58769 or G-272 or EG11040 or EG10096.
- Beta-D-Fructose 6-phosphate + L-Glutamine <=> D-Glucosamine 6-phosphate + L-Glutamate in the cytosol. _L_GLN_FRUCT_6_P_AMINOTRANS_RXN, encoded by G-10016 or HS09974 or G-10018 or G-12599 or G-12600 or G-14914 or AT3G24090 or G-58748 or EG10382.
- D-Glucosamine 6-phosphate <=> D-Glucosamine 1-phosphate in the cytosol. _54210_RXN, encoded by EG11553 or G-58750 or G-12601.
- Acetyl-CoA + D-Glucosamine 1-phosphate <=> 1-(N-acetyl-alpha-D-glucosamine) phosphate + CoA + H+ in the cytosol. _231157_RXN, encoded by G-58749 or EG11198.
- UTP + 1-(N-acetyl-alpha-D-glucosamine) phosphate + H+ <=> UDP-N-acetyl-D-glucosamine + Diphosphate in the cytosol. _NAG1P_URIDYLTRANS_RXN, encoded by YDL103C or G-10033 or G-14920 or AT2G35020 or G-58749 or EG11198.
- UDP-N-acetyl-D-glucosamine + Phosphoenolpyruvate <=> BEGZZYPUNCJHKP-DBYWSUQTSA-K + Phosphate in the cytosol. _UDPNACETYLGLUCOSAMENOLPYRTRANS_RXN, encoded by G185E-5489 or G-11844 or G-11845 or EG11358.
- H+ + NADPH + BEGZZYPUNCJHKP-DBYWSUQTSA-K => NADP+ + NQBRVZNDBBMBLJ-MQTLHLSBSA-K in the cytosol. _UDPNACETYLMURAMATEDEHYDROG_RXN, encoded by G-9474 or G185E-4610 or EG11205.
- L-Alanine + NQBRVZNDBBMBLJ-MQTLHLSBSA-K + ATP <=> H+ + NTMMCWJNQNKACG-KBKUWGQMSA-K + Phosphate + ADP in the cytosol. _UDP_NACMUR_ALA_LIG_RXN, encoded by G185E-6360 or G-11843 or EG10619.
- UDP-N-acetyl-D-glucosamine <=> LFTYTUAZOPRMMI-ZYQOOJPVSA-L in the cytosol. _UDPGLCNACEPIM_RXN, encoded by BSU35660 or G-44666 or G-44682 or EG11451.
- L-Glutamate + 3-Methyl-2-oxobutanoate <=> L-Valine + 2-Oxoglutarate in the cytosol. _BRANCHED_CHAINAMINOTRANSFERVAL_RXN, encoded by G-9096 or YHR208W or G-9241 or EG10497.
- 2-oxo-3-phenylpropanoate + L-Glutamate <=> L-Phenylalanine + 2-Oxoglutarate in the cytosol. _RXN_10814, encoded by G-11507 or G-17922 or G-17921 or YGL202W or G-276 or G-272 or EG11040 or EG10096 or EG10497.
- Oxaloacetate + L-Glutamate <=> 1-deoxy-1-(N6-lysino)-D-fructose + 2-Oxoglutarate in the cytosol. _ASPAMINOTRANS_RXN, encoded by G-9576 or G-9912 or G-9913 or YLR027C or G-9927 or G-9928 or G-12236 or G-15379 or EG10096.
- 2-Oxoglutarate + L-Glutamine + 2 H+ + 2 Reduced ferredoxin => 2 L-Glutamate + 2 Oxidized ferredoxin in the cytosol. _GLUTAMATE_SYNTHASE_FERREDOXIN_RXN, encoded by SYNPCC7942_0890 or AT5G04140.
- Chorismate + L-Glutamine <=> 4-amino-4-deoxychorismate + L-Glutamate in the cytosol. _PABASYN_RXN, encoded by G-58846 or G-12101 or AT2G28880 or G-12529 or EG10682 or EG10683.
- 4-amino-4-deoxychorismate => H+ + 4-Aminobenzoate + Pyruvate in the cytosol. _ADCLY_RXN, encoded by G-6741 or AT5G57850 or G-27137 or G-27138 or EG11493.
- H2O + Pyruvate + ATP <=> 2 H+ + Phosphate + Phosphoenolpyruvate + AMP in the cytosol. _PEPSYNTH_RXN, encoded by G-58335 or EG10759.
- Phosphoenolpyruvate + Bicarbonate => Phosphate + Oxaloacetate in the cytosol. _PEPCARBOX_RXN, encoded by G-41 or G-2883 or G-11098 or AT3G14940 or EG10756.
- Oxaloacetate + ATP => CO2 + Phosphoenolpyruvate + ADP in the cytosol. _PEPCARBOXYKIN_RXN, encoded by AT4G37870 or G-15381 or EG10688.
- 5-O-phosphonato-D-arabinofuranose + H2O + Phosphoenolpyruvate => 3-deoxy-8-O-phosphono-alpha-D-manno-oct-2-ulopyranosonic acid + Phosphate in the cytosol. _KDO_8PSYNTH_RXN, encoded by AT1G79500 or EG10518.
- 3-deoxy-8-O-phosphono-alpha-D-manno-oct-2-ulopyranosonic acid + H2O => 3-Deoxy-D-manno-2-octulosonate + Phosphate in the cytosol. _KDO_8PPHOSPHAT_RXN, encoded by GCQ7-3299.
- 3-Deoxy-D-manno-2-octulosonate + CTP <=> CMP-3-deoxy-alpha-D-manno-octulosonic acid + Diphosphate in the cytosol. _CPM_KDOSYNTH_RXN, encoded by G-9254 or EG10519.
- CMP-3-deoxy-alpha-D-manno-octulosonic acid + KDO-lipid IV(A) <=> KDO(2)-lipid IV(A) + CMP + H+ in the cytosol. _KDOTRANS2_RXN, encoded by G-11884 or G-11886 or EG10520.
- CMP-3-deoxy-alpha-D-manno-octulosonic acid + 2,3,2'3'-Tetrakis(beta-hydroxymyristoyl)-D-glucosaminyl-1,6-beta-D-glucosamine 1,4'-bisphosphate <=> KDO-lipid IV(A) + CMP + H+ in the cytosol. _KDOTRANS_RXN, encoded by G-11884 or G-11886 or EG10520.
- Shikimate 5-phosphate + Phosphoenolpyruvate <=> 5-O-(1-Carboxyvinyl)-3-phosphoshikimate + Phosphate in the cytosol. _25119_RXN, encoded by G-284 or YDR127W or EG10073.
- 5-O-(1-Carboxyvinyl)-3-phosphoshikimate => Phosphate + Chorismate in the cytosol. _CHORISMATE_SYNTHASE_RXN, encoded by G-285 or EG10075.
- Chorismate => 3-[(1-carboxylatovinyl)oxy]benzoate + H2O in the cytosol. _RXN_12345, encoded by G-12801 or G-17743 or G-11332.
- Chorismate + L-Glutamine => H+ + Anthranilate + L-Glutamate + Pyruvate in the cytosol. _ANTHRANSYN_RXN, encoded by G-239 or G-238 or G-2664 or G-2663 or G-10719 or G-12314 or G-12315 or G-12316 or G-12317 or EG11027 or EG11028.
- Anthranilate + 5-Phospho-alpha-D-ribose 1-diphosphate => N-(5-Phospho-D-ribosyl)anthranilate + Diphosphate in the cytosol. _PRTRANS_RXN, encoded by G-239 or EG11027.
- N-(5-Phospho-D-ribosyl)anthranilate <=> 1-(2-Carboxyphenylamino)-1-deoxy-D-ribulose 5-phosphate in the cytosol. _PRAISOM_RXN, encoded by G-231 or G-34499 or EG11026.
- H+ + 1-(2-Carboxyphenylamino)-1-deoxy-D-ribulose 5-phosphate => C'-(3-Indolyl)-glycerol 3-phosphate + CO2 + H2O in the cytosol. _IGPSYN_RXN, encoded by G-232 or G-2641 or G-2662 or EG11026.
- C'-(3-Indolyl)-glycerol 3-phosphate <=> Indole + Glyceraldehyde 3-phosphate in the cytosol. _RXN0_2381, encoded by G-233 or G-2621 or G-7842 or G-7841 or EG11024.
- 1,6-di-O-phosphono-beta-D-fructofuranose <=> Dihydroxyacetone phosphate + Glyceraldehyde 3-phosphate in the cytosol. _F16ALDOLASE_RXN, encoded by G-402 or G-403 or G-198 or G-9173 or G-17679 or G-17678 or G-9937 or G-11159 or G-11161 or HS03200 or HS07647 or HS06234 or EG10282 or G7129.
- Dihydroxyacetone phosphate + D-Erythrose 4-phosphate <=> Sedoheptulose 1,7-bisphosphate in the cytosol. _SEDOBISALDOL_RXN, encoded by G-402 or G-403 or EG10282.
- H2O + Sedoheptulose 1,7-bisphosphate => Sedoheptulose 7-phosphate + Phosphate in the cytosol. _SEDOHEPTULOSE_BISPHOSPHATASE_RXN, encoded by G-11888.
- Sedoheptulose 7-phosphate + Glyceraldehyde 3-phosphate <=> D-Ribose 5-phosphate + D-Xylulose 5-phosphate in the cytosol. _1TRANSKETO_RXN, encoded by G-404 or G-165 or EG12100 or EG11427.
- D-Ribose 5-phosphate + ATP <=> H+ + 5-Phospho-alpha-D-ribose 1-diphosphate + AMP in the cytosol. _PRPPSYN_RXN, encoded by G-157 or HS07410 or HS02317 or HS11931 or EG10774.
- ATP + 5-Phospho-alpha-D-ribose 1-diphosphate => 1-(5-Phosphoribosyl)-ATP + Diphosphate in the cytosol. _ATPPHOSPHORIBOSYLTRANS_RXN, encoded by G-216 or AT1G58080 or AT1G09795 or EG10449.
- 1-(5-Phosphoribosyl)-ATP + H2O <=> 1-(5-Phosphoribosyl)-AMP + Diphosphate + H+ in the cytosol. _HISTPRATPHYD_RXN, encoded by G-80664 or G-217 or AT1G31860 or EG10451.
- 1-(5-Phosphoribosyl)-AMP + H2O <=> 1-(5-Phosphoribosyl)-5-[(5-phosphoribosylamino)methylideneamino]imidazole-4-carboxamide in the cytosol. _HISTCYCLOHYD_RXN, encoded by G-217 or AT1G31860 or EG10451.
- 1-(5-Phosphoribosyl)-5-[(5-phosphoribosylamino)methylideneamino]imidazole-4-carboxamide <=> 5-[(5-phospho-1-deoxyribulos-1-ylamino)methylideneamino]-1-(5-phosphoribosyl)imidazole-4-carboxamide in the cytosol. _PRIBFAICARPISOM_RXN, encoded by G-218 or AT2G36230 or EG10444.
- 5-Phospho-alpha-D-ribose 1-diphosphate + Orotate <=> Orotidine 5'-phosphate + Diphosphate in the cytosol. _OROPRIBTRANS_RXN, encoded by AT3G54470 or BSU15560 or YML106W or YMR271C or EG10808.
- H+ + Orotidine 5'-phosphate => CO2 + UMP in the cytosol. _OROTPDECARB_RXN, encoded by AT3G54470 or BSU15550 or YEL021W or EG10809.
- 5-Phospho-alpha-D-ribose 1-diphosphate + L-Glutamine + H2O => 5-Phospho-beta-D-ribosylamine + Diphosphate + L-Glutamate in the cytosol. _PRPPAMIDOTRANS_RXN, encoded by YMR300C or HS05157 or EG10794.
- 5-Phospho-beta-D-ribosylamine + ATP + Glycine <=> H+ + ADP + Phosphate + N1-(5-Phospho-D-ribosyl)glycinamide in the cytosol. _GLYRIBONUCSYN_RXN, encoded by YGL234W or HS08358 or EG10792.
- L-Glutamate + 4-{[(2-amino-4-oxo-3,4,7,8-tetrahydropteridin-6-yl)methyl]amino}benzoate + ATP <=> H+ + 7,8-Dihydrofolate + Phosphate + ADP in the cytosol. _DIHYDROFOLATESYNTH_RXN, encoded by AT5G41480 or HS06237 or EG10327.
- ATP + UTP + L-Glutamine + H2O <=> 2 H+ + ADP + Phosphate + CTP + L-Glutamate in the cytosol. _CTPSYN_RXN, encoded by EG10810 or BSU37150 or HS00585 or HS10382.
- H+ + 2-C-methyl-D-erythritol 4-phosphate + CTP <=> 4-(cytidine 5'-diphospho)-2-C-methyl-D-erythritol + Diphosphate in the cytosol. _27760_RXN, encoded by AT2G02500 or G7423.
- 4-(cytidine 5'-diphospho)-2-C-methyl-D-erythritol + ATP <=> H+ + 2-phospho-4-(cytidine 5'-diphospho)-2-C-methyl-D-erythritol + ADP in the cytosol. _271148_RXN, encoded by G-9274 or EG11294.
- 2-phospho-4-(cytidine 5'-diphospho)-2-C-methyl-D-erythritol <=> 2-C-methyl-D-erythritol 2,4-cyclodiphosphate + CMP in the cytosol. _RXN0_302, encoded by AT1G63970 or EG11816.
- 2-C-methyl-D-erythritol 2,4-cyclodiphosphate + Flavodoxin (reduced) - obsolete => 1-hydroxy-2-methyl-2-(E)-butenyl 4-diphosphate + Flavodoxin (oxidized) - obsolete + H2O + H+ in the cytosol. _RXN_15878, encoded by EG10370.
- 1-hydroxy-2-methyl-2-(E)-butenyl 4-diphosphate + 2 H+ + 2 Reduced ferredoxin => Dimethylallyl diphosphate + 2 Oxidized ferredoxin + H2O in the cytosol. _RXN0_884, encoded by AT4G34350 or EG11081.
- NADP+ + Flavodoxin (reduced) - obsolete <=> Flavodoxin (oxidized) - obsolete + NADPH + H+ in the cytosol. _FLAVONADPREDUCT_RXN, encoded by SYNPCC7942_0978 or EG10628.
- 2-C-methyl-D-erythritol 2,4-cyclodiphosphate + H+ + 2 Reduced ferredoxin => 1-hydroxy-2-methyl-2-(E)-butenyl 4-diphosphate + 2 Oxidized ferredoxin + H2O in the cytosol. _RXN0_882, encoded by AT5G60600.
- CTP + a 1,2-diacyl-sn-glycerol 3-phosphate + H+ <=> CDP-diacylglycerol(2-) + Diphosphate in the cytosol. _CDPDIGLYSYN_RXN, encoded by AT1G62430 or AT5G04490 or HS08895 or HS02232 or G-44706 or EG10139.
- CDP-diacylglycerol(2-) + Glycerol 3-phosphate <=> CMP + Phosphatidylglycerophosphate (Ecoli) + H+ in the cytosol. _PHOSPHAGLYPSYN_RXN, encoded by AT2G39290 or AT3G55030 or HS01560 or G-44705 or EG10706.
- Phosphatidylglycerophosphate (Ecoli) + H2O <=> 1,2-diacyl-sn-glycero-3-phospho-(1'-sn-glycerol) + Phosphate in the cytosol. _PGPPHOSPHA_RXN, encoded by G-44708 or EG10705 or EG11371 or EG10704.
- 1,2-diacyl-sn-glycero-3-phospho-(1'-sn-glycerol) + L-1-PHOSPHATIDYL-ETHANOLAMINE <=> Cardiolipin + Ethanolamine in the cytosol. _RXN0_7012, encoded by G6551.
- 8e-06 Phosphatidylserine + 0.000107006 L-1-PHOSPHATIDYL-ETHANOLAMINE + 3.5e-06 16:1 + 1.1e-05 Cardiolipin + 3.46667e-05 1,2-diacyl-sn-glycero-3-phospho-(1'-sn-glycerol) => Phospholipids in the cytosol. _BM_Phospholipids, no gene assigned.
- 2 1,2-diacyl-sn-glycero-3-phospho-(1'-sn-glycerol) => Cardiolipin + Glycerol in the cytosol. _CARDIOLIPSYN_RXN, encoded by G6406 or EG11608.
- Glycerol + NAD+ => H+ + Dihydroxyacetone + NADH in the cytosol. _GLYCDEH_RXN, encoded by G-3541 or EG11904.
- Dihydroxyacetone + ATP => H+ + Dihydroxyacetone phosphate + ADP in the cytosol. _GLYCERONE_KINASE_RXN, encoded by G-3542 or G-10009 or G-12188 or YML070W or G-14814 or YFL053W.